Phenylalanine, tyrosine and tryptophan biosynthesis in Homo sapiens
Subsystem of Generic genome-scale metabolic model of Homo sapiens (WalhoutLab/eFPA), a genome-scale metabolic model of Homo sapiens. It holds 161 reactions and 213 genes.

1. HMR_3743, EC 2.3.1.13
   CoA + H+ + N-arachidonoylglycine ⇌ arachidonyl-CoA + glycine  (mitochondria)
   Genes: GLYAT or GLYATL2 or GLYATL1
   Evidence: PMID 10903396, 10079066

2. HMR_3940, EC 1.14.16.1
   O2 + phenylalanine + tetrahydrobiopterin → dihydrobiopterin + H2O + tyrosine  (cytosol)
   Genes: PAH
   Evidence: PMID 3298976, 4074362

3. L-Tyrosine, Tetrahydrobiopterin:Oxygen Oxidoreductase (3-Hydroxylating) (HMR_6728), EC 1.14.16.2
   O2 + tetrahydrobiopterin + tyrosine → dihydrobiopterin + H2O + L-dopa  (cytosol)
   Genes: TH

4. HMR_6730, EC 2.1.1.6
   L-dopa + SAM → 3-O-methyldopa + H+ + SAH  (cytosol)
   Genes: COMT or LRRC51 or TOMT
   Evidence: PMID 12075857

5. HMR_6731, EC 4.1.1.28
   H+ + L-dopa → CO2 + dopamine  (cytosol)
   Genes: DDC

6. HMR_6734
   H2O + salsolinol ⇌ acetaldehyde + dopamine  (cytosol)
   Evidence: PMID 8891913, 10556560

7. HMR_6765
   3-methoxytyramine + acetaldehyde ⇌ H2O + N-methylsalsolinol  (cytosol)
   Evidence: PMID 8891913, 10556560

8. HMR_6738
   H2O + salsolinol-1-carboxylate ⇌ dopamine + pyruvate  (cytosol)
   Evidence: PMID 10556560, 8891914

9. HMR_6741, EC 1.14.17.1
   ascorbate + dopamine + O2 → dehydroascorbic acid + H2O + noradrenaline  (cytosol)
   Genes: DBH

10. HMR_6742
   4,6,7-trihydroxy-1,2,3,4-tetrahydroisoquinoline + H2O ⇌ formaldehyde + noradrenaline  (cytosol)
   Evidence: PMID 8891913

11. HMR_6712
   1,2,3,4-tetrahydro-beta-carboline + H2O ⇌ formaldehyde + tryptamine  (cytosol)
   Evidence: PMID 8891913

12. HMR_6744
   H+ + H2O + N-methyl-4,6,7-trihydroxy-1,2,3,4-tetrahydroisoquinoline ⇌ adrenaline + formaldehyde  (cytosol)
   Evidence: PMID 8891913

13. HMR_6745, EC 1.4.3.4
   adrenaline + H2O + O2 → 3,4-dihydroxymandelaldehyde + H2O2 + methylamine  (cytosol)
   Genes: MAOB or MAOA

14. HMR_6753, EC 1.2.1.5
   3,4-dihydroxymandelaldehyde + H2O + NAD+ → 3,4-dihydroxymandelate + 2 H+ + NADH  (cytosol)
   Genes: ALDH3B1 or ALDH3A1 or ALDH3B2 or ALDH1A3
   Evidence: PMID 10424772, 11958479, 3466164

15. Catechol O-Methyltransferase (HMR_6755), EC 2.1.1.6
   3,4-dihydroxymandelate + SAM ⇌ H+ + SAH + vanillylmandelate  (cytosol)
   Genes: COMT or LRRC51 or TOMT

16. HMR_6754, EC 1.2.1.5
   3,4-dihydroxymandelaldehyde + H2O + NADP+ → 3,4-dihydroxymandelate + 2 H+ + NADPH  (cytosol)
   Genes: ALDH3B1 or ALDH3A1 or ALDH3B2 or ALDH1A3
   Evidence: PMID 11790142, 12604221

17. HMR_6756, EC 1.1.1.1
   3,4-dihydroxymandelaldehyde + H+ + NADH ⇌ 3,4-dihydroxyphenylethyleneglycol + NAD+  (cytosol)
   Genes: ADHFE1 or ADH6 or ADH1A or ADH7 or ADH1B or ADH5 or ADH4 or ADH1C

18. HMR_6757, EC 2.1.1.6
   3,4-dihydroxyphenylethyleneglycol + SAM → 3-methoxy-4-hydroxyphenylethyleneglycol + H+ + SAH  (cytosol)
   Genes: COMT or LRRC51 or TOMT

19. HMR_6746, EC 2.1.1.6
   adrenaline + SAM → H+ + L-metanephrine + SAH  (cytosol)
   Genes: COMT or LRRC51 or TOMT

20. L-Metanephrine:Oxygen Oxidoreductase (Deaminating) (Flavin-Containing) (HMR_6747), EC 1.4.3.4
   H2O + L-metanephrine + O2 → 3-methoxy-4-hydroxyphenylglycolaldehyde + H2O2 + methylamine  (cytosol)
   Genes: MAOB or MAOA

21. HMR_6748, EC 1.2.1.5
   3-methoxy-4-hydroxyphenylglycolaldehyde + H2O + NAD+ → 2 H+ + NADH + vanillylmandelate  (cytosol)
   Genes: ALDH3B1 or ALDH3A1 or ALDH3B2 or ALDH1A3
   Evidence: PMID 17379813, 18621017

22. HMR_6749, EC 1.2.1.5
   3-methoxy-4-hydroxyphenylglycolaldehyde + H2O + NADP+ → 2 H+ + NADPH + vanillylmandelate  (cytosol)
   Genes: ALDH3B1 or ALDH3A1 or ALDH3B2 or ALDH1A3
   Evidence: PMID 17379813, 18621017

23. HMR_6818
   adrenaline + O2 → adrenochrome + H+ + 2 H2O  (cytosol)

24. HMR_6819, EC 1.6.5.5
   adrenochrome-O-semiquinone + H+ + NADP+ ⇌ adrenochrome + NADPH  (cytosol)
   Genes: CRYZ
   Evidence: PMID 9164836

25. HMR_6820, EC 2.5.1.18
   5-S-glutathionyl-adrenochrome hydroquinone ⇌ adrenochrome + GSH  (cytosol)
   Genes: MGST1 or GSTO2 or GSTP1 or MGST2 or GSTT2 or GSTZ1 or GSTT2B or GSTM1 or GSTM5 or GSTM3 or MGST3 or GSTO1 or HPGDS or GSTM4 or GSTA4 or GSTA3 or GSTA5 or GSTK1 or GSTM2 or GSTA1 or GSTA2
   Evidence: PMID 9164836, 9038184

26. HMR_6723, EC 2.5.1.18
   3-hydroxykynurenine-O-beta-D-glucoside + GSH ⇌ glutathionyl-3-hydroxykynurenine glucoside + H2O  (cytosol)
   Genes: MGST1 or GSTO2 or GSTP1 or MGST2 or GSTT2 or GSTZ1 or GSTT2B or GSTM1 or GSTM5 or GSTM3 or MGST3 or GSTO1 or HPGDS or GSTM4 or GSTA4 or GSTA3 or GSTA5 or GSTK1 or GSTM2 or GSTA1 or GSTA2
   Evidence: PMID 10409626

27. HMR_6811, EC 2.5.1.18
   5-S-glutathionyl-dopamine ⇌ dopamine-O-quinone + GSH  (cytosol)
   Genes: MGST1 or GSTO2 or GSTP1 or MGST2 or GSTT2 or GSTZ1 or GSTT2B or GSTM1 or GSTM5 or GSTM3 or MGST3 or GSTO1 or HPGDS or GSTM4 or GSTA4 or GSTA3 or GSTA5 or GSTK1 or GSTM2 or GSTA1 or GSTA2
   Evidence: PMID 9164836, 10903891

28. HMR_6813, EC 1.11.1.7, 1.11.1.8, 1.11.2.2
   dopamine-O-quinone + H2O2 → dopaminochrome + H+ + 2 H2O  (cytosol)
   Genes: MPO or TPO or PRDX6 or EPX or LPO

29. HMR_6814, EC 1.6.5.5
   aminochrome-O-semiquinone + NADP+ ⇌ dopaminochrome + NADPH  (cytosol)
   Genes: CRYZ

30. HMR_6815, EC 2.5.1.18
   5-S-glutathionyl-aminochrome reduced ⇌ dopaminochrome + GSH  (cytosol)
   Genes: MGST1 or GSTO2 or GSTP1 or MGST2 or GSTT2 or GSTZ1 or GSTT2B or GSTM1 or GSTM5 or GSTM3 or MGST3 or GSTO1 or HPGDS or GSTM4 or GSTA4 or GSTA3 or GSTA5 or GSTK1 or GSTM2 or GSTA1 or GSTA2
   Evidence: PMID 9503014, 8307579, 9480897, 2034681, 2345169, 8276420, 8473333, 1885604, 7587384, 8617495, 7789971, 9396740, 9417084, 8703034, 9278457, 10783391, 12618591, 12042665, 12720545, 14742434

31. HMR_6817, EC 1.6.5.5
   dopaminochrome + H+ + NADPH ⇌ leukoaminochrome + NADP+  (cytosol)
   Genes: CRYZ
   Evidence: PMID 9164836

32. HMR_6824, EC 2.5.1.18
   5-S-glutathionyl-noradrenochrome hydroquinone ⇌ GSH + noradrenochrome  (cytosol)
   Genes: MGST1 or GSTO2 or GSTP1 or MGST2 or GSTT2 or GSTZ1 or GSTT2B or GSTM1 or GSTM5 or GSTM3 or MGST3 or GSTO1 or HPGDS or GSTM4 or GSTA4 or GSTA3 or GSTA5 or GSTK1 or GSTM2 or GSTA1 or GSTA2
   Evidence: PMID 9038184, 9164836

33. HMR_6883, EC 2.5.1.18
   5-S-glutathionyl-L-dopa ⇌ GSH + L-dopaquinone  (cytosol)
   Genes: MGST1 or GSTO2 or GSTP1 or MGST2 or GSTT2 or GSTZ1 or GSTT2B or GSTM1 or GSTM5 or GSTM3 or MGST3 or GSTO1 or HPGDS or GSTM4 or GSTA4 or GSTA3 or GSTA5 or GSTK1 or GSTM2 or GSTA1 or GSTA2
   Evidence: PMID 10903891

34. HMR_6886, EC 2.5.1.18
   5-S-glutathionyl-dopachrome hydroquinone ⇌ GSH + L-dopachrome  (cytosol)
   Genes: MGST1 or GSTO2 or GSTP1 or MGST2 or GSTT2 or GSTZ1 or GSTT2B or GSTM1 or GSTM5 or GSTM3 or MGST3 or GSTO1 or HPGDS or GSTM4 or GSTA4 or GSTA3 or GSTA5 or GSTK1 or GSTM2 or GSTA1 or GSTA2
   Evidence: PMID 10903891

35. HMR 6876 (HMR_6876)
   2-carboxy-2,3-dihydro-5,6-dihydroxyindole + L-dopaquinone ⇌ L-dopa + L-dopachrome  (cytosol)
   Evidence: PMID 11744399

36. HMR_6878
   5-(S-L-cysteinyl)-dopaquinone + L-dopa ⇌ 5-S-cysteinyldopa + L-dopaquinone  (cytosol)
   Evidence: PMID 10903891

37. HMR_6877
   5-S-cysteinyldopa ⇌ cysteine + L-dopaquinone  (cytosol)
   Evidence: PMID 8931873, 8819121

38. HMR_6875
   2-carboxy-2,3-dihydro-5,6-dihydroxyindole + H+ ⇌ L-dopaquinone  (cytosol)
   Evidence: PMID 11744399

39. HMR_6880
   1,4-benzothiazine-O-quinonimine + 5-S-cysteinyldopa ⇌ 3,4-dihydro-1,4-benzothiazine-3-carboxylate + 5-(S-L-cysteinyl)-dopaquinone  (cytosol)
   Evidence: PMID 10490271, 10806337

40. HMR_6881
   3,4-dihydro-1,4-benzothiazine-3-carboxylate → benzothiazine + CO2 + H+  (cytosol)
   Evidence: PMID 10806337, 10490271

41. HMR_6882
   3,5-dihydroxy-3,4-dihydro-1,4-benzothiazine ⇌ benzothiazine + H2O  (cytosol)
   Evidence: PMID 10806337, 10490271

42. HMR_6879
   1,4-benzothiazine-O-quinonimine + H+ + H2O ⇌ 5-(S-L-cysteinyl)-dopaquinone  (cytosol)
   Evidence: PMID 10490271, 10806337

43. HMR_6885, EC 1.6.5.5
   L-dopachrome + NADPH ⇌ dopachrome-O-semiquinone + H+ + NADP+  (cytosol)
   Genes: CRYZ
   Evidence: PMID 12582999, 10903891

44. HMR_6888, EC 5.3.3.12
   L-dopachrome → 5,6-dihydroxyindole-2-carboxylate  (cytosol)
   Genes: DCT

45. HMR_6889, EC 1.1.3.-, 1.14.18.1
   5,6-dihydroxyindole-2-carboxylate + O2 → 5,6-indolequinone-2-carboxylate + H2O2  (cytosol)
   Genes: TYR or TYRP1
   Evidence: PMID 11171088

46. HMR_6823, EC 1.6.5.5
   H+ + NADP+ + noradrenochrome-O-semiquinone ⇌ NADPH + noradrenochrome  (cytosol)
   Genes: CRYZ
   Evidence: PMID 9164836

47. HMR_6807
   6,7-dihydroxy-1,2,3,4-tetrahydroisoquinoline + H2O ⇌ dopamine + formaldehyde  (cytosol)
   Evidence: PMID 8891913

48. HMR_6758, EC 1.4.3.4, 1.4.3.6, 1.4.3.21, 1.4.3.22
   dopamine + H2O + O2 → 3,4-dihydroxyphenylacetaldehyde + H+ + H2O2 + NH3  (cytosol)
   Genes: AOC1 or MAOB or AOC3 or AOC2 or MAOA

49. HMR_6759, EC 4.2.1.78
   3,4-dihydroxyphenylacetaldehyde + dopamine ⇌ H2O + norlaudanosoline  (cytosol)
   Evidence: PMID 8891913, 10556560

50. HMR_6760, EC 1.2.1.5
   3,4-dihydroxyphenylacetaldehyde + H2O + NAD+ → 3,4-dihydroxyphenylacetate + 2 H+ + NADH  (cytosol)
   Genes: ALDH3B1 or ALDH3A1 or ALDH3B2 or ALDH1A3

51. HMR_6762, EC 2.1.1.6
   3,4-dihydroxyphenylacetate + SAM → H+ + homovanillate + SAH  (cytosol)
   Genes: COMT or LRRC51 or TOMT

52. HMR_6761, EC 1.2.1.5
   3,4-dihydroxyphenylacetaldehyde + H2O + NADP+ → 3,4-dihydroxyphenylacetate + 2 H+ + NADPH  (cytosol)
   Genes: ALDH3B1 or ALDH3A1 or ALDH3B2 or ALDH1A3

53. HMR_6763, EC 2.1.1.6
   dopamine + SAM → 3-methoxytyramine + H+ + SAH  (cytosol)
   Genes: COMT or LRRC51 or TOMT

54. HMR_6764, EC 1.4.3.4
   3-methoxytyramine + H2O + O2 → 3-methoxy-4-hydroxyphenylacetaldehyde + H+ + H2O2 + NH3  (cytosol)
   Genes: MAOB or MAOA

55. HMR_6766, EC 1.2.1.5
   3-methoxy-4-hydroxyphenylacetaldehyde + H2O + NAD+ → 2 H+ + homovanillate + NADH  (cytosol)
   Genes: ALDH3B1 or ALDH3A1 or ALDH3B2 or ALDH1A3
   Evidence: PMID 17379813, 18621017

56. HMR_6767, EC 1.2.1.5
   3-methoxy-4-hydroxyphenylacetaldehyde + H2O + NADP+ → 2 H+ + homovanillate + NADPH  (cytosol)
   Genes: ALDH3B1 or ALDH3A1 or ALDH3B2 or ALDH1A3
   Evidence: PMID 1898068

57. HMR_6808, EC 1.11.1.7
   dopamine + H2O2 → dopamine-O-quinone + 2 H2O  (cytosol)
   Genes: PRDX6 or EPX or PXDN or PXDNL or LPO
   Evidence: PMID 9164836

58. HMR_6711, EC 2.1.1.49
   SAM + tryptamine → H+ + N-methyltryptamine + SAH  (cytosol)
   Genes: INMT

59. HMR_6713, EC 1.4.3.4, 1.4.3.22
   H2O + O2 + tryptamine → H+ + H2O2 + indole-3-acetaldehyde + NH3  (cytosol)
   Genes: AOC1 or MAOB or MAOA

60. HMR_6714, EC 1.2.1.3
   H2O + indole-3-acetaldehyde + NAD+ → 2 H+ + indoleacetate + NADH  (cytosol)
   Genes: ALDH3A2 or ALDH2 or ALDH1B1 or ALDH9A1 or ALDH7A1

61. HMR_6715, EC 2.1.1.6
   indoleacetate + SAM → methyl-indole-3-acetate + SAH  (cytosol)
   Genes: COMT or LRRC51 or TOMT
   Evidence: PMID 8527006

62. HMR_6743, EC 2.1.1.28
   noradrenaline + SAM → adrenaline + H+ + SAH  (cytosol)
   Genes: PNMT

63. HMR_6750, EC 2.1.1.6
   noradrenaline + SAM → H+ + normetanephrine + SAH  (cytosol)
   Genes: COMT or LRRC51 or TOMT

64. HMR_6751, EC 1.4.3.4
   H2O + normetanephrine + O2 → 3-methoxy-4-hydroxyphenylglycolaldehyde + H+ + H2O2 + NH3  (cytosol)
   Genes: MAOB or MAOA

65. HMR_6752, EC 1.4.3.4
   H2O + noradrenaline + O2 → 3,4-dihydroxymandelaldehyde + H+ + H2O2 + NH3  (cytosol)
   Genes: MAOB or MAOA

66. HMR_6822
   noradrenaline → 5 H+ + noradrenochrome  (cytosol)

67. L-Tyrosine:Oxygen Oxidoreductase (HMR_6729), EC 1.14.18.1
   2 H+ + O2 + tyrosine → H2O + L-dopa  (cytosol)
   Genes: TYR

68. HMR_6768, EC 2.6.1.1, 2.6.1.5, 2.6.1.57
   AKG + tyrosine → 4-hydroxyphenylpyruvate + glutamate  (cytosol)
   Genes: GOT1 or GOT2 or TAT
   Evidence: PMID 15865, 3207426, 4396841, 7719646, 7999802

69. HMR_6771, EC 5.3.2.1
   4-hydroxyphenylpyruvate → 2-hydroxy-3-(4-hydroxyphenyl)propenoate  (cytosol)
   Genes: MIF

70. HMR_6772, EC 1.13.11.27
   4-hydroxyphenylpyruvate + O2 → CO2 + homogentisate  (cytosol)
   Genes: HPD
   Evidence: PMID 2014797, 3037254, 4627454

71. HMR_6774, EC 1.13.11.5
   homogentisate + O2 → 4-maleylacetoacetate + H+  (cytosol)
   Genes: HGD
   Evidence: PMID 7705358, 9244427

72. HMR_6776, EC 5.2.1.2
   4-maleylacetoacetate → fumarylacetoacetate  (cytosol)
   Genes: GSTZ1

73. HMR_6778, EC 3.7.1.2
   fumarylacetoacetate + H2O → acetoacetate + fumarate + H+  (cytosol)
   Genes: FAH
   Evidence: PMID 8364576

74. (R)-4-Hydroxyphenyllactate Dehydrogenase (HMR_6782), EC 1.1.1.222, 1.1.1.237
   4-hydroxyphenylpyruvate + H+ + NADH → 4-hydroxyphenyllactate + NAD+  (cytosol)

75. HMR_6783
   4-hydroxyphenyllactate → 4-coumarate + H2O  (cytosol)

76. HMR_6784, EC 6.2.1.12
   4-coumarate + ATP + CoA → 4-coumaroyl-CoA + AMP + PPi  (cytosol)

77. HMR 6785 (HMR_6785)
   4-coumaroyl-CoA + CoA + H2O + NAD+ → 4-hydroxybenzoyl-CoA + acetyl-CoA + H+ + NADH  (cytosol)

78. 4-Hydroxybenzoyl Coenzyme A Hydrolase (HMR_6786), EC 3.1.2.23
   4-hydroxybenzoyl-CoA + H2O → 4-hydroxybenzoate + CoA + H+  (cytosol)

79. HMR_4222, EC 2.6.1.7
   4-hydroxy-2-quinolinecarboxylic acid + glutamate + H2O ⇌ AKG + kynurenine  (cytosol)
   Genes: AADAT or KYAT3 or KYAT1
   Evidence: PMID 10756023

80. HMR_4244, EC 2.6.1.7
   3-hydroxy-L-kynurenine + AKG → 4-(2-amino-3-hydroxyphenyl)-2,4-dioxobutanoate + glutamate  (cytosol)
   Genes: AADAT or KYAT3 or KYAT1
   Evidence: PMID 1017797

81. HMR_4245
   4-(2-amino-3-hydroxyphenyl)-2,4-dioxobutanoate → H2O + xanthurenate  (cytosol)
   Evidence: PMID 18124509, 6027578

82. HMR_4246, EC 2.6.1.7
   3-hydroxy-L-kynurenine + AKG ⇌ glutamate + H2O + xanthurenate  (cytosol)
   Genes: AADAT or KYAT3 or KYAT1
   Evidence: PMID 10559215, 8908429

83. HMR_6722, EC 2.6.1.-
   3-hydroxykynurenine-O-beta-D-glucoside + AKG ⇌ glutamate + H2O + xanthurenate-8-O-beta-D-glucoside  (cytosol)
   Genes: GOT1L1
   Evidence: PMID 10409626

84. HMR_6725, EC 2.6.1.1, 2.6.1.5, 2.6.1.57
   AKG + phenylalanine ⇌ glutamate + phenylpyruvate  (cytosol)
   Genes: GOT1 or GOT2 or TAT

85. HMR_6726, EC 1.13.11.27
   O2 + phenylpyruvate → 2-hydroxyphenylacetate + CO2  (cytosol)
   Genes: HPD

86. HMR_6727, EC 5.3.2.1
   phenylpyruvate → 2-hydroxy-3-phenylpropenoate  (cytosol)
   Genes: MIF

87. HMR_4248
   H+ + oxo-xanthurenate ⇌ xanthurenate  (cytosol)
   Evidence: PMID 8986443, 8908429

88. HMR_4220, EC 1.14.13.9
   3-hydroxy-L-kynurenine + H2O + NADP+ ⇌ H+ + kynurenine + NADPH + O2  (cytosol)
   Genes: KMO

89. HMR_4224, EC 3.7.1.3
   H2O + kynurenine → alanine + anthranilate + H+  (cytosol)
   Genes: KYNU
   Evidence: PMID 12850267, 2243296, 2732805, 377059, 501446, 6027578, 6466295

90. HMR_6720
   2 H+ + kynurenine + UDP-glucuronate → 3-hydroxykynurenine-O-beta-D-glucoside + UDP  (cytosol)

91. HMR_6721
   3-hydroxykynurenine-O-beta-D-glucoside + NADH → 4-(2-amino-3-hydroxyphenyl)-4-oxobutanoic acid-O-glucoside + NAD+ + NH3  (cytosol)
   Evidence: PMID 10409626

92. HMR_6770, EC 1.4.3.2
   H2O + O2 + tyrosine → 4-hydroxyphenylpyruvate + H+ + H2O2 + NH3  (cytosol)
   Genes: IL4I1
   Evidence: PMID 15865, 3207426, 4396841, 7719646, 7999802

93. HMR_6787, EC 4.1.1.28
   H+ + tyrosine → CO2 + tyramine  (cytosol)
   Genes: DDC

94. HMR_6788, EC 2.1.1.49, 2.1.1.6
   SAM + tyramine → H+ + N-methyltyramine + SAH  (cytosol)
   Genes: COMT or LRRC51 or INMT or TOMT
   Evidence: PMID 9813302, 10552930

95. HMR_6802, EC 2.1.1.-
   N-methyltyramine + SAM → H+ + hordenine + SAH  (cytosol)

96. HMR_6803, EC 1.14.18.1
   hordenine + O2 → H2O + N,N-dimethyldopaminequinone  (cytosol)
   Genes: TYR
   Evidence: PMID 10620346

97. HMR_6806
   2 H+ + N,N-dimethylindoliumolate ⇌ N,N-dimethyldopaminequinone  (cytosol)
   Evidence: PMID 10620346

98. HMR_6789, EC 1.4.3.4, 1.4.3.21
   H2O + O2 + tyramine → 4-hydroxyphenylacetaldehyde + H+ + H2O2 + NH3  (cytosol)
   Genes: AOC1 or MAOB or AOC3 or AOC2 or MAOA

99. HMR_6790, EC 1.2.1.5
   4-hydroxyphenylacetaldehyde + H2O + NAD+ → 4-hydroxyphenylacetate + 2 H+ + NADH  (cytosol)
   Genes: ALDH3B1 or ALDH3A1 or ALDH3B2 or ALDH1A3

100. HMR_6792
   4-hydroxy-3-nitrophenylacetate + 2 H+ ⇌ 4-hydroxyphenylacetate + nitrite  (cytosol)
   Evidence: PMID 9586954

101. HMR_6791, EC 1.2.1.5
   4-hydroxyphenylacetaldehyde + H2O + NADP+ → 4-hydroxyphenylacetate + 2 H+ + NADPH  (cytosol)
   Genes: ALDH3B1 or ALDH3A1 or ALDH3B2 or ALDH1A3

102. L-Tyrosine, L-Dopa:Oxygen Oxidoreductase (HMR_6874), EC 1.14.18.1
   O2 + tyrosine → H2O + L-dopaquinone  (cytosol)
   Genes: TYR

103. HMR_4225, EC 3.7.1.3
   3-hydroxy-L-kynurenine + H2O → 3-hydroxyanthranilate + alanine  (cytosol)
   Genes: KYNU

104. HMR_4227, EC 1.11.1.6
   2 3-hydroxyanthranilate + 4 O2 → cinnavalininate + 4 H+ + 2 H2O2 + 2 O2-  (cytosol)
   Genes: CAT

105. HMR_4231, EC 4.1.1.45
   2-amino-3-carboxymuconate semialdehyde + H+ → 2-aminomuconate semialdehyde + CO2  (cytosol)
   Genes: ACMSD
   Evidence: PMID 12140278

106. HMR_4232
   2-aminomuconate semialdehyde ⇌ H+ + H2O + picolinic acid  (cytosol)
   Evidence: PMID 9291104

107. HMR_4233, EC 1.2.1.32
   2-aminomuconate semialdehyde + H2O + NAD+ → 2-aminomuconate + 2 H+ + NADH  (cytosol)

108. HMR_4235, EC 1.5.1.-
   2-aminomuconate + H2O + NADPH → 2-oxoadipate + NADP+ + NH3  (cytosol)

109. HMR_4242, EC 1.3.8.6
   glutaryl-CoA + H+ + ubiquinone → CO2 + crotonyl-CoA + ubiquinol  (mitochondria)
   Genes: GCDH
   Evidence: PMID 3081514

110. HMR_4243, EC 1.3.8.6
   FAD + glutaryl-CoA + H+ → CO2 + crotonyl-CoA + FADH2  (mitochondria)
   Genes: GCDH

111. HMR_6708
   1-(1,2,3,4,5-pentahydroxypent-1-yl)-1,2,3,4-tetrahydro-beta-carboline-3-carboxylate + H2O ⇌ mannose + tryptophan  (cytosol)
   Evidence: PMID 10493906

112. HMR_4214, EC 1.13.11.11, 1.13.11.52
   O2 + tryptophan → L-formylkynurenine  (cytosol)
   Genes: IDO1 or TDO2 or IDO2
   Evidence: PMID 10564724, 446865, 7514170

113. HMR_4216, EC 3.5.1.49, 3.5.1.9
   H2O + L-formylkynurenine → formate + H+ + kynurenine  (cytosol)
   Genes: AFMID

114. HMR_4218, EC 3.7.1.3
   H2O + L-formylkynurenine → alanine + formylanthranilate + H+  (cytosol)
   Genes: KYNU
   Evidence: PMID 11354681, 162555, 17334708, 1772066

115. HMR_4219, EC 3.5.1.9
   formylanthranilate + H2O → anthranilate + formate + H+  (cytosol)
   Genes: AFMID
   Evidence: PMID 4140137, 4190298

116. HMR_6707, EC 4.1.1.28
   H+ + tryptophan → CO2 + tryptamine  (cytosol)
   Genes: DDC

117. HMR_6709
   beta-carboline + 2 H2O ⇌ tryptophan  (cytosol)

118. HMR_6710, EC 2.1.1.-
   beta-carboline + SAM → H+ + harman + SAH  (cytosol)
   Genes: (PRMT5 and PRMT1) or METTL13 or TFB1M or TARBP1 or TRMT11 or METTL22 or FTSJ1 or BUD23 or METTL2A or VCPKMT or NDUFAF5 or METTL4 or SETD6 or FBL or FTSJ3 or COQ5 or PRMT8 or NOP2 or HEMK1 or NSUN4 or TRMT13 or MRM2 or EEF1AKMT3 or METTL8 or EMG1 or METTL16 or NSUN5 or RRP8 or PRMT7 or TGS1 or ALKBH8 or METTL5 or ETFBKMT or METTL21C or CARM1 or SMYD2 or METTL21A or ECE2 or TRMT10A or METTL14 or MEPCE or EEF1AKMT1 or HEMK2 or PRMT2 or TYW3 or TFB2M or PRMT9 or METTL2B or TRMT10B or COMTD1 or METTL17 or LCMT2 or METTL15 or TMT1B or METTL18 or MRM3 or TRMT10C or NSUN3 or NSUN7 or CMTR2 or METTL23 or EHMT1 or KMT5A or PRMT3 or TMT1A or BCDIN3D or FBLL1 or PRMT6 or EEF1AKMT2 or EHMT2 or LCMT1 or METTL6 or CSKMT or NSUN6 or TRMT9B or MRM1
   Evidence: PMID 1528988

119. HMR_6716, EC 1.13.11.52
   5-hydroxy-L-tryptophan + O2 → 5-hydroxy-N-formylkynurenine  (cytosol)
   Genes: IDO1 or IDO2

120. HMR_6717, EC 3.5.1.9
   5-hydroxy-N-formylkynurenine + H2O → 5-hydroxykynurenine + formate + H+  (cytosol)
   Genes: AFMID

121. HMR_6718, EC 4.1.1.28
   5-hydroxykynurenine + H+ → 5-hydroxykynurenamine + CO2  (cytosol)
   Genes: DDC

122. HMR_6719, EC 1.4.3.4
   5-hydroxykynurenamine + O2 → 4,6-dihydroxyquinoline + H+ + H2O2 + NH3  (cytosol)
   Genes: MAOB or MAOA

123. HMR_6735, EC 2.1.1.6
   salsolinol + SAM → H+ + SAH + salsoline  (cytosol)
   Genes: COMT or LRRC51 or TOMT
   Evidence: PMID 8891913, 10556560

124. HMR_6736, EC 2.1.1.6
   salsolinol + SAM → H+ + N-methylsalsolinol + SAH  (cytosol)
   Genes: COMT or LRRC51 or TOMT
   Evidence: PMID 10556560, 8891913

125. HMR_6737, EC 2.1.1.-
   salsolinol + SAM → (R)-1,2-dimethyl-5,6-dihydroxy-tetrahydroisoquinoline + H+ + SAH  (cytosol)
   Genes: (PRMT5 and PRMT1) or METTL13 or TFB1M or TARBP1 or TRMT11 or METTL22 or FTSJ1 or BUD23 or METTL2A or VCPKMT or NDUFAF5 or METTL4 or SETD6 or FBL or FTSJ3 or COQ5 or PRMT8 or NOP2 or HEMK1 or NSUN4 or TRMT13 or MRM2 or EEF1AKMT3 or METTL8 or EMG1 or METTL16 or NSUN5 or RRP8 or PRMT7 or TGS1 or ALKBH8 or METTL5 or ETFBKMT or METTL21C or CARM1 or SMYD2 or METTL21A or ECE2 or TRMT10A or METTL14 or MEPCE or EEF1AKMT1 or HEMK2 or PRMT2 or TYW3 or TFB2M or PRMT9 or METTL2B or TRMT10B or COMTD1 or METTL17 or LCMT2 or METTL15 or TMT1B or METTL18 or MRM3 or TRMT10C or NSUN3 or NSUN7 or CMTR2 or METTL23 or EHMT1 or KMT5A or PRMT3 or TMT1A or BCDIN3D or FBLL1 or PRMT6 or EEF1AKMT2 or EHMT2 or LCMT1 or METTL6 or CSKMT or NSUN6 or TRMT9B or MRM1
   Evidence: PMID 11008878

126. HMR_6739, EC 2.1.1.6
   salsolinol-1-carboxylate + SAM → H+ + SAH + salsoline-1-carboxylate  (cytosol)
   Genes: COMT or LRRC51 or TOMT
   Evidence: PMID 8891913, 10556560

127. HMR_6740, EC 4.1.1.28
   salsolinol-1-carboxylate → 1,2-dehydrosalsolinol + CO2 + 2 H+  (cytosol)
   Genes: DDC
   Evidence: PMID 10556560, 8891913

128. HMR_6798, EC 2.4.1.17
   3,5,3-triiodo-L-thyronine-beta-D-glucuronoside + H+ + UDP ⇌ triiodothyronine + UDP-glucuronate  (cytosol)
   Genes: UGT2B10 or UGT2A3 or UGT2B28 or UGT3A1 or UGT2B4 or UGT1A6 or UGT3A2 or UGT2B7 or UGT2A1 or UGT2B15 or UGT2B17 or UGT2B11 or UGT1A5 or UGT1A9 or UGT1A1 or ENSG00000242366 or UGT1A10 or UGT1A3 or UGT1A7 or UGT1A4
   Evidence: PMID 7263841, 8405382

129. Thyroxine 5'-Deiodinase (HMR_6826), EC 1.97.1.10, 1.97.1.11
   3,3-diiodo-L-thyronine + iodide + NADP+ ⇌ NADPH + triiodothyronine  (cytosol)
   Genes: DIO3 or DIO2 or DIO1

130. HMR_6840, EC 1.97.1.10
   3,5-diiodo-L-thyronine + iodide + NADP+ ⇌ NADPH + triiodothyronine  (cytosol)
   Genes: DIO2 or DIO1

131. L-Thyroxine Iodohydrolase (Reducing) (HMR_6854), EC 1.97.1.10
   iodide + NADP+ + triiodothyronine ⇌ NADPH + thyroxine  (cytosol)
   Genes: DIO2 or DIO1

132. HMR_6800, EC 2.4.1.17
   3,5,3,5-tetraiodo-L-thyronine-beta-D-glucuronoside + H+ + UDP ⇌ thyroxine + UDP-glucuronate  (cytosol)
   Genes: UGT2B10 or UGT2A3 or UGT2B28 or UGT3A1 or UGT2B4 or UGT1A6 or UGT3A2 or UGT2B7 or UGT2A1 or UGT2B15 or UGT2B17 or UGT2B11 or UGT1A5 or UGT1A9 or UGT1A1 or ENSG00000242366 or UGT1A10 or UGT1A3 or UGT1A7 or UGT1A4
   Evidence: PMID 7263841, 8405382

133. HMR_6828, EC 2.4.1.17
   3,3-diiodo-L-thyronine + UDP-glucuronate → 3,3-diiodo-L-thyronine-beta-D-glucuronoside + H+ + UDP  (cytosol)
   Genes: UGT2B10 or UGT2A3 or UGT2B28 or UGT3A1 or UGT2B4 or UGT1A6 or UGT3A2 or UGT2B7 or UGT2A1 or UGT2B15 or UGT2B17 or UGT2B11 or UGT1A5 or UGT1A9 or UGT1A1 or ENSG00000242366 or UGT1A10 or UGT1A3 or UGT1A7 or UGT1A4
   Evidence: PMID 7263841

134. HMR_6836, EC 2.4.1.17
   3,3,5-triiodo-L-thyronine-beta-D-glucuronoside + H+ + UDP ⇌ reverse triiodthyronine + UDP-glucuronate  (cytosol)
   Genes: UGT2B10 or UGT2A3 or UGT2B28 or UGT3A1 or UGT2B4 or UGT1A6 or UGT3A2 or UGT2B7 or UGT2A1 or UGT2B15 or UGT2B17 or UGT2B11 or UGT1A5 or UGT1A9 or UGT1A1 or ENSG00000242366 or UGT1A10 or UGT1A3 or UGT1A7 or UGT1A4
   Evidence: PMID 1339448, 7263841, 8405382

135. Thyroxine 5'-Deiodinase (HMR_6834), EC 1.97.1.10
   3,3-diiodo-L-thyronine + iodide + NADP+ ⇌ NADPH + reverse triiodthyronine  (cytosol)
   Genes: DIO2 or DIO1

136. HMR 6838 (HMR_6838), EC 2.8.2.-
   PAPS + reverse triiodthyronine → 3,5,3-triiodothyronine-4-sulfate + H+ + PAP  (cytosol)
   Genes: SULT1B1 or SULT1C2
   Evidence: PMID 10199779, 9463486, 8767510, 11397879, 12039030

137. Steryl-Sulfatase (HMR_6839), EC 3.1.6.2
   3,5,3-triiodothyronine-4-sulfate + H2O → H+ + reverse triiodthyronine + sulfate  (cytosol)
   Genes: STS
   Evidence: PMID 3988241, 8767510, 2765556, 7263841, 11861502

138. HMR_6842, EC 2.4.1.17
   3,5-diiodo-L-thyronine-beta-D-glucuronoside + H+ + UDP ⇌ 3,5-diiodo-L-thyronine + UDP-glucuronate  (cytosol)
   Genes: UGT2B10 or UGT2A3 or UGT2B28 or UGT3A1 or UGT2B4 or UGT1A6 or UGT3A2 or UGT2B7 or UGT2A1 or UGT2B15 or UGT2B17 or UGT2B11 or UGT1A5 or UGT1A9 or UGT1A1 or ENSG00000242366 or UGT1A10 or UGT1A3 or UGT1A7 or UGT1A4
   Evidence: PMID 3988241, 7263841, 8333863

139. HMR 6844 (HMR_6844), EC 2.8.2.-
   3,5-diiodo-L-thyronine + PAPS → 3,5-diiodo-L-thyronine-4-O-sulfate + H+ + PAP  (cytosol)
   Genes: SULT1B1 or SULT1C2
   Evidence: PMID 10199779, 9463486, 8767510, 11397879, 12039030

140. HMR_6845, EC 3.1.6.2
   3,5-diiodo-L-thyronine-4-O-sulfate + H2O → 3,5-diiodo-L-thyronine + H+ + sulfate  (cytosol)
   Genes: STS
   Evidence: PMID 3988241, 8767510, 2765556, 7263841, 11861502

141. HMR_6848, EC 1.97.1.10
   3,5-diiodo-L-thyronine + NADPH ⇌ 3-monoiodo-L-thyronine + iodide + NADP+  (cytosol)
   Genes: DIO2 or DIO1

142. HMR 6850 (HMR_6850), EC 2.8.2.-
   3-monoiodo-L-thyronine + PAPS → 3-monoiodo-L-thyronine-4-O-sulfate + H+ + PAP  (cytosol)
   Genes: SULT1B1 or SULT1C2
   Evidence: PMID 10199779, 9463486, 8767510, 11397879, 12039030

143. HMR_6851, EC 3.1.6.2
   3-monoiodo-L-thyronine-4-O-sulfate + H2O → 3-monoiodo-L-thyronine + H+ + sulfate  (cytosol)
   Genes: STS
   Evidence: PMID 3988241, 8767510, 2765556, 7263841, 11861502

144. HMR_6830, EC 2.4.1.17
   3,3-diiodo-L-thyronine + UDP-glucuronate → 3,3-diiodo-L-thyronine-beta-D-glucuronoside + H+ + UDP  (endoplasmic reticulum)
   Genes: UGT2B10 or UGT2A3 or UGT2B28 or UGT3A1 or UGT2B4 or UGT1A6 or UGT3A2 or UGT2B7 or UGT2A1 or UGT2B15 or UGT2B17 or UGT2B11 or UGT1A5 or UGT1A9 or UGT1A1 or ENSG00000242366 or UGT1A10 or UGT1A3 or UGT1A7 or UGT1A4
   Evidence: PMID 7263841

145. HMR_6843, EC 2.4.1.17
   3,5-diiodo-L-thyronine + UDP-glucuronate → 3,5-diiodo-L-thyronine-beta-D-glucuronoside + H+ + UDP  (endoplasmic reticulum)
   Genes: UGT2B10 or UGT2A3 or UGT2B28 or UGT3A1 or UGT2B4 or UGT1A6 or UGT3A2 or UGT2B7 or UGT2A1 or UGT2B15 or UGT2B17 or UGT2B11 or UGT1A5 or UGT1A9 or UGT1A1 or ENSG00000242366 or UGT1A10 or UGT1A3 or UGT1A7 or UGT1A4
   Evidence: PMID 3988241, 7263841, 8333863

146. HMR_6849, EC 1.97.1.10
   3,5-diiodo-L-thyronine + NADPH ⇌ 3-monoiodo-L-thyronine + iodide + NADP+  (endoplasmic reticulum)
   Genes: DIO2 or DIO1

147. HMR_6827, EC 1.97.1.10, 1.97.1.11
   3,3-diiodo-L-thyronine + iodide + NADP+ ⇌ NADPH + triiodothyronine  (endoplasmic reticulum)
   Genes: DIO3 or DIO2 or DIO1

148. HMR_6799, EC 2.4.1.17
   triiodothyronine + UDP-glucuronate → 3,5,3-triiodo-L-thyronine-beta-D-glucuronoside + H+ + UDP  (endoplasmic reticulum)
   Genes: UGT2B10 or UGT2A3 or UGT2B28 or UGT3A1 or UGT2B4 or UGT1A6 or UGT3A2 or UGT2B7 or UGT2A1 or UGT2B15 or UGT2B17 or UGT2B11 or UGT1A5 or UGT1A9 or UGT1A1 or ENSG00000242366 or UGT1A10 or UGT1A3 or UGT1A7 or UGT1A4
   Evidence: PMID 7263841, 8405382

149. HMR_6841, EC 1.97.1.10
   3,5-diiodo-L-thyronine + iodide + NADP+ ⇌ NADPH + triiodothyronine  (endoplasmic reticulum)
   Genes: DIO2 or DIO1

150. HMR_6855, EC 1.97.1.10
   iodide + NADP+ + triiodothyronine ⇌ NADPH + thyroxine  (endoplasmic reticulum)
   Genes: DIO2 or DIO1

151. HMR_6801, EC 2.4.1.17
   thyroxine + UDP-glucuronate → 3,5,3,5-tetraiodo-L-thyronine-beta-D-glucuronoside + H+ + UDP  (endoplasmic reticulum)
   Genes: UGT2B10 or UGT2A3 or UGT2B28 or UGT3A1 or UGT2B4 or UGT1A6 or UGT3A2 or UGT2B7 or UGT2A1 or UGT2B15 or UGT2B17 or UGT2B11 or UGT1A5 or UGT1A9 or UGT1A1 or ENSG00000242366 or UGT1A10 or UGT1A3 or UGT1A7 or UGT1A4
   Evidence: PMID 7263841, 8405382

152. HMR_6835, EC 1.97.1.10
   3,3-diiodo-L-thyronine + iodide + NADP+ ⇌ NADPH + reverse triiodthyronine  (endoplasmic reticulum)
   Genes: DIO2 or DIO1

153. HMR_6837, EC 2.4.1.17
   reverse triiodthyronine + UDP-glucuronate → 3,3,5-triiodo-L-thyronine-beta-D-glucuronoside + H+ + UDP  (endoplasmic reticulum)
   Genes: UGT2B10 or UGT2A3 or UGT2B28 or UGT3A1 or UGT2B4 or UGT1A6 or UGT3A2 or UGT2B7 or UGT2A1 or UGT2B15 or UGT2B17 or UGT2B11 or UGT1A5 or UGT1A9 or UGT1A1 or ENSG00000242366 or UGT1A10 or UGT1A3 or UGT1A7 or UGT1A4
   Evidence: PMID 1339448, 7263841, 8405382

154. L-Phenylalanine:Oxygen Oxidoreductase (Decarboxylating) (HMR_7628), EC 1.11.1.7
   O2 + phenylalanine → 2-phenylacetamide + CO2 + H2O  (cytosol)
   Genes: PRDX6 or EPX or PXDN or PXDNL or LPO

155. 2-Phenylacetamide Amidohydrolase (HMR_7756), EC 3.5.1.4
   2-phenylacetamide + H2O → H+ + NH3 + phenylacetate  (cytosol)
   Genes: FAAH2

156. HMR_8794
   ATP + CoA + phenylacetate → AMP + phenylacetyl-CoA + PPi  (cytosol)

157. HMR_8795
   glutamine + phenylacetyl-CoA → CoA + phenylacetylglutamine  (cytosol)

158. HMR_8796, EC 2.3.1.13
   glycine + phenylacetyl-CoA → CoA + phenylacetylglycine  (cytosol)
   Genes: GLYAT

159. HMR_8539, EC 1.14.16.1
   O2 + phenylalanine + tetrahydrobiopterin → 4alpha-hydroxytetrahydrobiopterin + tyrosine  (cytosol)
   Genes: PAH

160. HMR_6829, EC 2.8.2.-
   3,3-diiodo-L-thyronine + PAPS → 3,3-diiodo-L-thyronine-4-O-sulfate + H+ + PAP  (cytosol)
   Genes: NDST1 or UST or CHST10 or CHST8 or SULT4A1 or CHST5 or HS6ST1 or NDST4 or CHST4 or CHST7 or HS2ST1 or CHST9 or GAL3ST2 or NDST3 or NDST2 or HS6ST2 or SULT1B1 or CHST2 or GAL3ST3 or CHST6 or HS6ST3 or GAL3ST4 or SULT1C4 or SULT1C2
   Evidence: PMID 10199779, 9463486, 8767510, 11397879, 12039030

161. HMR_6831, EC 3.1.6.2
   3,3-diiodo-L-thyronine-4-O-sulfate + H2O → 3,3-diiodo-L-thyronine + H+ + sulfate  (cytosol)
   Genes: STS
   Evidence: PMID 8767510, 2765556, 7263841, 11861502, 3988241